One subsystem of EMBL GEMs Sneathia amnii SN35, a genome-scale metabolic model of Sneathia amnii SN35: 4 reactions and 5 genes.
The model file names no subsystems; reactions are grouped by the subsystem or pathway that their identifiers have in BiGG, VMH, KEGG or MetaCyc, so a group may be only a fragment of its pathway.

- 3-Phospho-D-glycerate + NAD+ -> 3-Phosphohydroxypyruvate + H+ + NADH in the cytosol. Phosphoglycerate dehydrogenase (EC 1.1.1.95), encoded by VC03_RS05400 [WP_046329016_1].
- 3-Phosphohydroxypyruvate + L-Glutamate -> 2-Oxoglutarate + O-Phospho-L-serine in the cytosol. Phosphoserine transaminase (EC 2.6.1.52), no gene assigned.
- H2O + O-Phospho-L-serine -> Phosphate + L-Serine in the cytosol. Phosphoserine phosphatase (L-serine) (EC 3.1.3.3), encoded by VC03_RS02380 [WP_046328501_1] or VC03_RS03210 [WP_046328642_1].
- L-Serine -> Ammonium + Pyruvate in the cytosol. L-serine deaminase (EC 4.3.1.19), encoded by ilvA [WP_046328769_1] or VC03_RS06355 [WP_046329187_1].

Genes: VC03_RS05400, VC03_RS02380, VC03_RS03210, ilvA, VC03_RS06355

Subsystem: Glycine and Serine Metabolism